A KEGG organism pathway
Organism: Halobacterium sp. NMX12-1 (Prokaryotes > Archaea > Methanobacteriota > Halobacterium)
The steps and any description are KEGG's general ones. This genome's genes are matched to them by orthology.
Only part of this genome's gene assignments is listed here.

[Reactions]
  NADP+ => NADPH. Isocitrate + NADP+ <=> 2-Oxoglutarate + CO2 + NADPH + H+ (R00267, EC 1.1.1.42). Catalysed by isocitrate dehydrogenase: icd (ABSL23_01865).
  Bis-gamma-glutamylcystine => gamma-L-Glutamyl-L-cysteine. 2 gamma-L-Glutamyl-L-cysteine + NADP+ <=> Bis-gamma-glutamylcystine + NADPH + H+ (R02742, EC 1.8.1.13). Catalysed by bis-gamma-glutamylcystine reductase: ABSL23_06650.

This pathway is Glutathione metabolism - Halobacterium sp. NMX12-1.
KEGG pathway hanx00480
Class: Metabolism > Metabolism of other amino acids
